AGORA2 Streptococcus pneumoniae SPAR27: CoA synthesis
Organism: Streptococcus pneumoniae SPAR27
11 reactions and 9 genes.

1. acyl-carrier protein synthase, EC 2.7.8.7
   apoprotein + CoA => acyl carrier protein + H+ + adenosine 3,5-bismonophosphate(4-)  (cytosol)
   Genes: SPAR27_RS10990

2. 3-methyl-2-oxobutanoate hydroxymethyltransferase, EC 2.1.2.11
   3-methyl-2-oxobutanoate + H2O + 5,10-Methylenetetrahydrofolate => 2-Dehydropantoate + 5,6,7,8-Tetrahydrofolate  (cytosol)

3. 2 dehydropantoate 2 reductase, EC 1.1.1.169
   2-Dehydropantoate + H+ + NADPH <=> NADP+ + (R)-Pantoate  (cytosol)
   Genes: SPAR27_RS05545

4. pantothenate synthase, EC 6.3.2.1
   beta-alanine + ATP + (R)-Pantoate => AMP + H+ + (R)-Pantothenate + Diphosphate  (cytosol)

5. Pantothenate Kinase, EC 2.7.1.33
   ATP + (R)-Pantothenate => D-4-Phosphopantothenate + ADP + H+  (cytosol)
   Genes: 1159209.3.789_7.peg

6. Phosphopantothenate-Cysteine Ligase, EC 6.3.2.-, 6.3.2.5
   D-4-Phosphopantothenate + ATP + L-cysteine => N-((R)-4-Phosphopantothenoyl)-L-cysteine + AMP + H+ + Diphosphate  (cytosol)
   Genes: SPAR27_RS08970

7. Phosphopantothenoylcysteine Decarboxylase, EC 4.1.1.36
   N-((R)-4-Phosphopantothenoyl)-L-cysteine + H+ => CO2 + Pantetheine 4-phosphate  (cytosol)
   Genes: 1159209.3.1179.peg

8. Phosphopantetheine Adenylyltransferase (Ec 2.7.7.3)
   ATP + H+ + Pantetheine 4-phosphate => Dephospho-CoA + Diphosphate  (cytosol)
   Genes: 1159209.3.1901_15.peg or 1159209.3.1902_15.peg

9. Dephospho Coenzyme A Kinase, EC 2.7.1.24
   ATP + Dephospho-CoA => ADP + CoA + H+  (cytosol)
   Genes: 1159209.3.925_12.peg

10. ATP:Pantothenate 4-Phosphotransferase, EC 2.7.1.33
   ATP + pantetheine <=> ADP + H+ + Pantetheine 4-phosphate  (cytosol)
   Genes: 1159209.3.789_7.peg

11. (R)-4-Phosphopantothenate:L-Cysteine Ligase Ec:6.3.2.5
   D-4-Phosphopantothenate + CTP + L-cysteine => N-((R)-4-Phosphopantothenoyl)-L-cysteine + CMP + H+ + Diphosphate  (cytosol)
   Genes: 1159209.3.1178.peg